Fatty acid metabolism - Helicobacter pylori XZ274
KEGG pathway hey01212
Organism: Helicobacter pylori XZ274 (Prokaryotes > Bacteria > Campylobacterota > Helicobacter)
Genes are placed on KEGG's reference pathway by orthology. The organism may not use every step.
Class: Pathway map

Fatty acid biosynthesis, elongation (module M00083, complete in this genome)
1) Acetyl-[acyl-carrier protein] + Malonyl-[acyl-carrier protein] => Acetoacetyl-[acp]. Acetyl-[acyl-carrier protein] + Malonyl-[acyl-carrier protein] <=> Acetoacetyl-[acp] + CO2 + Acyl-carrier protein (R04355, EC 2.3.1.179). Catalysed by 3-oxoacyl-[acyl-carrier-protein] synthase II: fabB (MWE_0960).
2) Acetoacetyl-[acp] => (3R)-3-Hydroxybutanoyl-[acyl-carrier protein]. (3R)-3-Hydroxybutanoyl-[acyl-carrier protein] + NADP+ <=> Acetoacetyl-[acp] + NADPH + H+ (R04533, EC 1.1.1.100). Catalysed by 3-oxoacyl-[acyl-carrier protein] reductase: fabG (MWE_0958).
3) (3R)-3-Hydroxybutanoyl-[acyl-carrier protein] => But-2-enoyl-[acyl-carrier protein]. (3R)-3-Hydroxybutanoyl-[acyl-carrier protein] <=> But-2-enoyl-[acyl-carrier protein] + H2O (R04428, EC 4.2.1.59). Catalysed by 3-hydroxyacyl-[acyl-carrier-protein] dehydratase: fabZ (MWE_0036).
4) But-2-enoyl-[acyl-carrier protein] => Butyryl-[acp]. Butyryl-[acp] + NAD+ <=> But-2-enoyl-[acyl-carrier protein] + NADH + H+ (R04429, EC 1.3.1.9). Catalysed by enoyl-[acyl-carrier protein] reductase I: fabI (MWE_0269). Alternatively: Butyryl-[acp] + NADP+ <=> But-2-enoyl-[acyl-carrier protein] + NADPH + H+ (R04430, EC 1.3.1.10). Catalysed by enoyl-[acyl-carrier protein] reductase I: fabI.
5) Butyryl-[acp] + Malonyl-[acyl-carrier protein] => 3-Oxohexanoyl-[acp]. Butyryl-[acp] + Malonyl-[acyl-carrier protein] <=> 3-Oxohexanoyl-[acp] + CO2 + Acyl-carrier protein (R04952, EC 2.3.1.179). Catalysed by 3-oxoacyl-[acyl-carrier-protein] synthase II: fabB.
6) 3-Oxohexanoyl-[acp] => (3R)-3-Hydroxyhexanoyl-[acyl-carrier protein]. (3R)-3-Hydroxyhexanoyl-[acyl-carrier protein] + NADP+ <=> 3-Oxohexanoyl-[acp] + NADPH + H+ (R04953, EC 1.1.1.100). Catalysed by 3-oxoacyl-[acyl-carrier protein] reductase: fabG.
7) (3R)-3-Hydroxyhexanoyl-[acyl-carrier protein] => trans-Hex-2-enoyl-[acp]. (3R)-3-Hydroxyhexanoyl-[acyl-carrier protein] <=> trans-Hex-2-enoyl-[acp] + H2O (R04954, EC 4.2.1.59). Catalysed by 3-hydroxyacyl-[acyl-carrier-protein] dehydratase: fabZ.
8) trans-Hex-2-enoyl-[acp] => Hexanoyl-[acp]. Hexanoyl-[acp] + NAD+ <=> trans-Hex-2-enoyl-[acp] + NADH + H+ (R04955, EC 1.3.1.9). Catalysed by enoyl-[acyl-carrier protein] reductase I: fabI. Alternatively: Hexanoyl-[acp] + NADP+ <=> trans-Hex-2-enoyl-[acp] + NADPH + H+ (R04956, EC 1.3.1.10). Catalysed by enoyl-[acyl-carrier protein] reductase I: fabI.
9) Hexanoyl-[acp] + Malonyl-[acyl-carrier protein] => 3-Oxooctanoyl-[acp]. Hexanoyl-[acp] + Malonyl-[acyl-carrier protein] <=> 3-Oxooctanoyl-[acp] + CO2 + Acyl-carrier protein (R04957, EC 2.3.1.179). Catalysed by 3-oxoacyl-[acyl-carrier-protein] synthase II: fabB.
10) 3-Oxooctanoyl-[acp] => (3R)-3-Hydroxyoctanoyl-[acyl-carrier protein]. (3R)-3-Hydroxyoctanoyl-[acyl-carrier protein] + NADP+ <=> 3-Oxooctanoyl-[acp] + NADPH + H+ (R04536, EC 1.1.1.100). Catalysed by 3-oxoacyl-[acyl-carrier protein] reductase: fabG.
11) (3R)-3-Hydroxyoctanoyl-[acyl-carrier protein] => trans-Oct-2-enoyl-[acp]. (3R)-3-Hydroxyoctanoyl-[acyl-carrier protein] <=> trans-Oct-2-enoyl-[acp] + H2O (R04537, EC 4.2.1.59). Catalysed by 3-hydroxyacyl-[acyl-carrier-protein] dehydratase: fabZ.
12) trans-Oct-2-enoyl-[acp] => Octanoyl-[acp]. Octanoyl-[acp] + NAD+ <=> trans-Oct-2-enoyl-[acp] + NADH + H+ (R04958, EC 1.3.1.9). Catalysed by enoyl-[acyl-carrier protein] reductase I: fabI. Alternatively: Octanoyl-[acp] + NADP+ <=> trans-Oct-2-enoyl-[acp] + NADPH + H+ (R04959, EC 1.3.1.10). Catalysed by enoyl-[acyl-carrier protein] reductase I: fabI.
13) Octanoyl-[acp] + Malonyl-[acyl-carrier protein] => 3-Oxodecanoyl-[acp]. Octanoyl-[acp] + Malonyl-[acyl-carrier protein] <=> 3-Oxodecanoyl-[acp] + CO2 + Acyl-carrier protein (R04960, EC 2.3.1.179). Catalysed by 3-oxoacyl-[acyl-carrier-protein] synthase II: fabB.
14) 3-Oxodecanoyl-[acp] => (3R)-3-Hydroxydecanoyl-[acyl-carrier protein]. (3R)-3-Hydroxydecanoyl-[acyl-carrier protein] + NADP+ <=> 3-Oxodecanoyl-[acp] + NADPH (R04534, EC 1.1.1.100). Catalysed by 3-oxoacyl-[acyl-carrier protein] reductase: fabG.
15) (3R)-3-Hydroxydecanoyl-[acyl-carrier protein] => trans-Dec-2-enoyl-[acp]. (3R)-3-Hydroxydecanoyl-[acyl-carrier protein] <=> trans-Dec-2-enoyl-[acp] + H2O (R04535, EC 4.2.1.59). Catalysed by 3-hydroxyacyl-[acyl-carrier-protein] dehydratase: fabZ.
16) trans-Dec-2-enoyl-[acp] => Decanoyl-[acp]. Decanoyl-[acp] + NAD+ <=> trans-Dec-2-enoyl-[acp] + NADH + H+ (R04961, EC 1.3.1.9). Catalysed by enoyl-[acyl-carrier protein] reductase I: fabI. Alternatively: Decanoyl-[acp] + NADP+ <=> trans-Dec-2-enoyl-[acp] + NADPH + H+ (R04962, EC 1.3.1.10). Catalysed by enoyl-[acyl-carrier protein] reductase I: fabI.
17) Decanoyl-[acp] + Malonyl-[acyl-carrier protein] => 3-Oxododecanoyl-[acp]. Decanoyl-[acp] + Malonyl-[acyl-carrier protein] <=> 3-Oxododecanoyl-[acp] + CO2 + Acyl-carrier protein (R04963, EC 2.3.1.179). Catalysed by 3-oxoacyl-[acyl-carrier-protein] synthase II: fabB.
18) 3-Oxododecanoyl-[acp] => (3R)-3-Hydroxydodecanoyl-[acyl-carrier protein]. (3R)-3-Hydroxydodecanoyl-[acyl-carrier protein] + NADP+ <=> 3-Oxododecanoyl-[acp] + NADPH + H+ (R04964, EC 1.1.1.100). Catalysed by 3-oxoacyl-[acyl-carrier protein] reductase: fabG.
19) (3R)-3-Hydroxydodecanoyl-[acyl-carrier protein] => trans-Dodec-2-enoyl-[acp]. (3R)-3-Hydroxydodecanoyl-[acyl-carrier protein] <=> trans-Dodec-2-enoyl-[acp] + H2O (R04965, EC 4.2.1.59). Catalysed by 3-hydroxyacyl-[acyl-carrier-protein] dehydratase: fabZ.
20) trans-Dodec-2-enoyl-[acp] => Dodecanoyl-[acyl-carrier protein]. Dodecanoyl-[acyl-carrier protein] + NAD+ <=> trans-Dodec-2-enoyl-[acp] + NADH + H+ (R04724, EC 1.3.1.9). Catalysed by enoyl-[acyl-carrier protein] reductase I: fabI. Alternatively: Dodecanoyl-[acyl-carrier protein] + NADP+ <=> trans-Dodec-2-enoyl-[acp] + NADPH + H+ (R04725, EC 1.3.1.10). Catalysed by enoyl-[acyl-carrier protein] reductase I: fabI.
21) Dodecanoyl-[acyl-carrier protein] + Malonyl-[acyl-carrier protein] => 3-Oxotetradecanoyl-[acp]. Dodecanoyl-[acyl-carrier protein] + Malonyl-[acyl-carrier protein] <=> 3-Oxotetradecanoyl-[acp] + CO2 + Acyl-carrier protein (R04726, EC 2.3.1.179). Catalysed by 3-oxoacyl-[acyl-carrier-protein] synthase II: fabB.
22) 3-Oxotetradecanoyl-[acp] => (3R)-3-Hydroxytetradecanoyl-[acyl-carrier protein]. (3R)-3-Hydroxytetradecanoyl-[acyl-carrier protein] + NADP+ <=> 3-Oxotetradecanoyl-[acp] + NADPH + H+ (R04566, EC 1.1.1.100). Catalysed by 3-oxoacyl-[acyl-carrier protein] reductase: fabG.
23) (3R)-3-Hydroxytetradecanoyl-[acyl-carrier protein] => trans-Tetradec-2-enoyl-[acp]. (3R)-3-Hydroxytetradecanoyl-[acyl-carrier protein] <=> trans-Tetradec-2-enoyl-[acp] + H2O (R04568, EC 4.2.1.59). Catalysed by 3-hydroxyacyl-[acyl-carrier-protein] dehydratase: fabZ.
24) trans-Tetradec-2-enoyl-[acp] => Tetradecanoyl-[acp]. Tetradecanoyl-[acp] + NAD+ <=> trans-Tetradec-2-enoyl-[acp] + NADH + H+ (R04966, EC 1.3.1.9). Catalysed by enoyl-[acyl-carrier protein] reductase I: fabI. Alternatively: Tetradecanoyl-[acp] + NADP+ <=> trans-Tetradec-2-enoyl-[acp] + NADPH + H+ (R04967, EC 1.3.1.10). Catalysed by enoyl-[acyl-carrier protein] reductase I: fabI.
25) Tetradecanoyl-[acp] + Malonyl-[acyl-carrier protein] => 3-Oxohexadecanoyl-[acp]. Tetradecanoyl-[acp] + Malonyl-[acyl-carrier protein] <=> 3-Oxohexadecanoyl-[acp] + CO2 + Acyl-carrier protein (R04968, EC 2.3.1.179). Catalysed by 3-oxoacyl-[acyl-carrier-protein] synthase II: fabB.
26) 3-Oxohexadecanoyl-[acp] => (3R)-3-Hydroxypalmitoyl-[acyl-carrier protein]. (3R)-3-Hydroxypalmitoyl-[acyl-carrier protein] + NADP+ <=> 3-Oxohexadecanoyl-[acp] + NADPH + H+ (R04543, EC 1.1.1.100). Catalysed by 3-oxoacyl-[acyl-carrier protein] reductase: fabG.
27) (3R)-3-Hydroxypalmitoyl-[acyl-carrier protein] => trans-Hexadec-2-enoyl-[acp]. (3R)-3-Hydroxypalmitoyl-[acyl-carrier protein] <=> trans-Hexadec-2-enoyl-[acp] + H2O (R04544, EC 4.2.1.59). Catalysed by 3-hydroxyacyl-[acyl-carrier-protein] dehydratase: fabZ.
28) trans-Hexadec-2-enoyl-[acp] => Hexadecanoyl-[acp]. Hexadecanoyl-[acp] + NAD+ <=> trans-Hexadec-2-enoyl-[acp] + NADH + H+ (R04969, EC 1.3.1.9). Catalysed by enoyl-[acyl-carrier protein] reductase I: fabI. Alternatively: Hexadecanoyl-[acp] + NADP+ <=> trans-Hexadec-2-enoyl-[acp] + NADPH + H+ (R04970, EC 1.3.1.10). Catalysed by enoyl-[acyl-carrier protein] reductase I: fabI.

Fatty acid biosynthesis, initiation (module M00082, partly present)
1) Acetyl-CoA => Malonyl-CoA. ATP + Acetyl-CoA + HCO3- <=> ADP + Orthophosphate + Malonyl-CoA (R00742, EC 6.4.1.2). Catalysed by acetyl-CoA carboxylase, biotin carboxylase subunit: MWE_1261; acetyl-CoA carboxylase carboxyl transferase subunit beta: MWE_1114.
2) Malonyl-CoA => Malonyl-[acyl-carrier protein]. Malonyl-CoA + Acyl-carrier protein <=> CoA + Malonyl-[acyl-carrier protein] (R01626, EC 2.3.1.39). Catalysed by [acyl-carrier-protein] S-malonyltransferase: MWE_0185.
3) From the substrate of step 1: Acetyl-CoA => Acetyl-[acyl-carrier protein]. Reaction R01624. No gene is listed for this step.
4) Acetyl-[acyl-carrier protein] + Malonyl-[acyl-carrier protein] => Acetoacetyl-[acp]. Reaction R04355 (fabB), as in step 1 of module M00083.
Alternative to steps 3-4: Acetyl-CoA + Malonyl-[acyl-carrier protein] => Acetoacetyl-[acp]. Acetyl-CoA + Malonyl-[acyl-carrier protein] <=> Acetoacetyl-[acp] + CoA + CO2 (R10707, EC 2.3.1.180). Catalysed by 3-oxoacyl-[acyl-carrier-protein] synthase III: fabH (MWE_0277).

Further reactions
3-Oxohexanoyl-CoA <=> Butanoyl-CoA + Acetyl-CoA. Acetyl-CoA + Butanoyl-CoA <=> CoA + 3-Oxohexanoyl-CoA (R01177, EC 2.3.1.9). Catalysed by acetyl-CoA C-acetyltransferase: MWE_0816.
Acetoacetyl-CoA <=> Acetyl-CoA. 2 Acetyl-CoA <=> CoA + Acetoacetyl-CoA (R00238, EC 2.3.1.9). Catalysed by acetyl-CoA C-acetyltransferase: MWE_0816.
Hexadecanoyl-[acp] => 3-Oxostearoyl-[acp]. Hexadecanoyl-[acp] + Malonyl-[acyl-carrier protein] <=> 3-Oxostearoyl-[acp] + Acyl-carrier protein + CO2 (R07762, EC 2.3.1.179). Catalysed by 3-oxoacyl-[acyl-carrier-protein] synthase II: fabB.
3-Oxostearoyl-[acp] => (3R)-3-Hydroxyoctadecanoyl-[acyl-carrier protein]. 3-Oxostearoyl-[acp] + NADPH + H+ <=> (3R)-3-Hydroxyoctadecanoyl-[acyl-carrier protein] + NADP+ (R07763, EC 1.1.1.100). Catalysed by 3-oxoacyl-[acyl-carrier protein] reductase: fabG.
(3R)-3-Hydroxyoctadecanoyl-[acyl-carrier protein] => (2E)-Octadecenoyl-[acp]. (3R)-3-Hydroxyoctadecanoyl-[acyl-carrier protein] <=> (2E)-Octadecenoyl-[acp] + H2O (R07764, EC 2.3.1.-, 4.2.1.-). Catalysed by 3-hydroxyacyl-[acyl-carrier-protein] dehydratase: fabZ.
(2E)-Octadecenoyl-[acp] => Octadecanoyl-[acyl-carrier protein]. (2E)-Octadecenoyl-[acp] + NADH + H+ <=> Octadecanoyl-[acyl-carrier protein] + NAD+ (R07765, EC 1.3.1.9). Catalysed by enoyl-[acyl-carrier protein] reductase I: fabI.

Modules complete in this genome
Fatty acid biosynthesis, elongation (M00083)
